Biosynthesis of secondary metabolites - Sphingobium sp. EP60837 (part 2 of 3)
KEGG pathway sphb01110
Organism: Sphingobium sp. EP60837 (Prokaryotes > Bacteria > Alphaproteobacteria > Sphingobium)
Projected from a reference pathway through KEGG orthologs, so not all of it need apply to this organism.

Ubiquinone biosynthesis, prokaryotes, chorismate (+ polyprenyl-PP) => ubiquinol (module M00117, partly present)
9. 3-Demethylubiquinol <=> Ubiquinol. S-Adenosyl-L-methionine + 3-Demethylubiquinol <=> S-Adenosyl-L-homocysteine + Ubiquinol (R12657, EC 2.1.1.64). Catalysed by 2-polyprenyl-6-hydroxyphenyl methylase / 3-demethylubiquinone-9 3-methyltransferase: EP837_00842.

Siroheme biosynthesis, glutamyl-tRNA => siroheme (module M00846, partly present)
1. L-Glutamyl-tRNA(Glu) <=> (S)-4-Amino-5-oxopentanoate. Reaction R04109. No gene is listed for this step.
2. (S)-4-Amino-5-oxopentanoate <=> 5-Aminolevulinate. Reaction R02272. No gene is listed for this step.
3. 5-Aminolevulinate <=> Porphobilinogen. Reaction R00036 (hemB), as in step 4 of module M00121.
4. Porphobilinogen <=> Hydroxymethylbilane. Reaction R00084 (hemC), as in step 5 of module M00121.
5. Hydroxymethylbilane <=> Uroporphyrinogen III. Reaction R03165 (hemD), as in step 6 of module M00121.
6. Uroporphyrinogen III <=> Precorrin 2. 2 S-Adenosyl-L-methionine + Uroporphyrinogen III <=> 2 S-Adenosyl-L-homocysteine + Precorrin 2 (R03194, EC 2.1.1.107). Catalysed by uroporphyrin-III C-methyltransferase / precorrin-2 dehydrogenase / sirohydrochlorin ferrochelatase: cysG (EP837_00991); uroporphyrin-III C-methyltransferase: cobA (EP837_00425), EP837_00977.
7. Precorrin 2 <=> Sirohydrochlorin. Precorrin 2 + NAD+ <=> Sirohydrochlorin + NADH + H+ (R03947, EC 1.3.1.76). Catalysed by uroporphyrin-III C-methyltransferase / precorrin-2 dehydrogenase / sirohydrochlorin ferrochelatase: cysG.
8. Sirohydrochlorin <=> Siroheme. Siroheme + 2 H+ <=> Fe2+ + Sirohydrochlorin (R02864, EC 4.99.1.4). Catalysed by uroporphyrin-III C-methyltransferase / precorrin-2 dehydrogenase / sirohydrochlorin ferrochelatase: cysG.

Ornithine-ammonia cycle (module M00978, partly present)
1. Ammonia <=> L-Glutamine. ATP + L-Glutamate + Ammonia <=> ADP + Orthophosphate + L-Glutamine (R00253, EC 6.3.1.2). Catalysed by glutamine synthetase: glnA (EP837_00032).
2. L-Glutamine <=> Carbamoyl phosphate. 2 ATP + L-Glutamine + HCO3- + H2O <=> 2 ADP + Orthophosphate + L-Glutamate + Carbamoyl phosphate (R00575, EC 6.3.5.5). Catalysed by carbamoyl-phosphate synthase large subunit: carB (EP837_00383), EP837_01110; carbamoyl-phosphate synthase small subunit: carA (EP837_00386).
3. Carbamoyl phosphate <=> L-Citrulline. Carbamoyl phosphate + L-Ornithine <=> Orthophosphate + L-Citrulline (R01398, EC 2.1.3.3). Catalysed by ornithine carbamoyltransferase: argF (EP837_02025).
4. L-Citrulline <=> N-(L-Arginino)succinate. ATP + L-Citrulline + L-Aspartate <=> AMP + Diphosphate + N-(L-Arginino)succinate (R01954, EC 6.3.4.5). Catalysed by argininosuccinate synthase: argG (EP837_01976).
5. N-(L-Arginino)succinate <=> L-Arginine. N-(L-Arginino)succinate <=> Fumarate + L-Arginine (R01086, EC 4.3.2.1). Catalysed by argininosuccinate lyase: EP837_00994.
6. L-Arginine <=> CO2 + Ammonia. Reaction R13308. No gene is listed for this step.

Phenylalanine biosynthesis, chorismate => phenylpyruvate => phenylalanine (module M00024, partly present)
1. Chorismate <=> Prephenate (R01715, EC 5.4.99.5). Catalysed by chorismate mutase: EP837_02203.
2. Prephenate <=> Phenylpyruvate. Prephenate <=> Phenylpyruvate + H2O + CO2 (R01373, EC 4.2.1.51). Catalysed by prephenate dehydratase: EP837_01003.
3. Phenylpyruvate <=> L-Phenylalanine. L-Phenylalanine + 2-Oxoglutarate <=> Phenylpyruvate + L-Glutamate (R00694, EC 2.6.1.1, 2.6.1.9). Catalysed by aspartate aminotransferase: aspB (EP837_01090); histidinol-phosphate aminotransferase: hisC, EP837_01365.

Pantothenate biosynthesis, valine/L-aspartate => pantothenate (module M00119, partly present)
1. L-Valine <=> 3-Methyl-2-oxobutanoic acid. Reaction R01214 (ilvE), as in step 5 of module M00019.
2. 3-Methyl-2-oxobutanoic acid <=> 2-Dehydropantoate. 5,10-Methylenetetrahydrofolate + 3-Methyl-2-oxobutanoic acid + H2O <=> Tetrahydrofolate + 2-Dehydropantoate (R01226, EC 2.1.2.11). Catalysed by 3-methyl-2-oxobutanoate hydroxymethyltransferase: panB (EP837_00798).
3. 2-Dehydropantoate <=> (R)-Pantoate. Reaction R02472. No gene is listed for this step.
4. New starting compound: L-Aspartate <=> beta-Alanine. Reaction R00489. No gene is listed for this step.
5. (R)-Pantoate + beta-Alanine <=> Pantothenate. ATP + (R)-Pantoate + beta-Alanine <=> AMP + Diphosphate + Pantothenate (R02473, EC 6.3.2.1). Catalysed by pantoate--beta-alanine ligase: panC (EP837_01471).

Trehalose biosynthesis, D-glucose-1P => trehalose (module M00565, partly present)
1. D-Glucose 1-phosphate <=> ADP-glucose. ATP + D-Glucose 1-phosphate <=> Diphosphate + ADP-glucose (R00948, EC 2.7.7.27). Catalysed by glucose-1-phosphate adenylyltransferase: glgC (EP837_00341).
2. ADP-glucose <=> Amylose. ADP-glucose + Amylose <=> ADP + Amylose (R02421, EC 2.4.1.21). Catalysed by starch synthase: glgA (EP837_00340).
3. Amylose <=> Starch (R02110, EC 2.4.1.18). Catalysed by 1,4-alpha-glucan branching enzyme: glgB (EP837_00342).
4. Starch <=> Maltodextrin. Reaction R11261. No gene is listed for this step.
5. Maltodextrin <=> 1-alpha-D-[(1->4)-alpha-D-Glucosyl](n-1)-alpha-D-glucopyranoside. Reaction R01824. No gene is listed for this step.
6. 1-alpha-D-[(1->4)-alpha-D-Glucosyl](n-1)-alpha-D-glucopyranoside <=> alpha,alpha-Trehalose. Reaction R11256. No gene is listed for this step.

C10-C20 isoprenoid biosynthesis, bacteria (module M00364, partly present)
1. Dimethylallyl diphosphate + Isopentenyl diphosphate <=> Geranyl diphosphate. Dimethylallyl diphosphate + Isopentenyl diphosphate <=> Diphosphate + Geranyl diphosphate (R01658, EC 2.5.1.1). Catalysed by farnesyl diphosphate synthase: ispA (EP837_00635).
2. Geranyl diphosphate + Isopentenyl diphosphate <=> trans,trans-Farnesyl diphosphate. Geranyl diphosphate + Isopentenyl diphosphate <=> Diphosphate + trans,trans-Farnesyl diphosphate (R02003, EC 2.5.1.10). Catalysed by farnesyl diphosphate synthase: ispA.
3. trans,trans-Farnesyl diphosphate + Isopentenyl diphosphate <=> Geranylgeranyl diphosphate. Reaction R02061. No gene is listed for this step.

Lutein biosynthesis, plants, lycopene => lutein (module M01040, partly present)
1. Lycopene <=> delta-Carotene. Reaction R06963. No gene is listed for this step.
2. delta-Carotene <=> alpha-Carotene (R06962, EC 5.5.1.19). Catalysed by lycopene beta-cyclase: lcyB.
3. alpha-Carotene <=> Zeinoxanthin. alpha-Carotene + 2 Reduced ferredoxin + H+ + Oxygen <=> Zeinoxanthin + 2 Oxidized ferredoxin + H2O (R07530, EC 1.14.15.24). Catalysed by beta-carotene 3-hydroxylase: crtZ.
4. Zeinoxanthin <=> Lutein. Reaction R07531. No gene is listed for this step.

Further reactions
* Delta7-Avenasterol <=> 5-Dehydroavenasterol. Delta7-Avenasterol + 2 Ferrocytochrome b5 + Oxygen + 2 H+ <=> 5-Dehydroavenasterol + 2 Ferricytochrome b5 + 2 H2O (R07486, EC 1.14.19.20). Catalysed by Delta7-sterol 5-desaturase: erg3 (EP837_01002).
* Episterol <=> 5-Dehydroepisterol. Episterol + 2 Ferrocytochrome b5 + Oxygen + 2 H+ <=> 5-Dehydroepisterol + 2 Ferricytochrome b5 + 2 H2O (R07491, EC 1.14.19.20). Catalysed by Delta7-sterol 5-desaturase: erg3.
* 3-Oxo-OPC8-CoA <=> OPC6-CoA. OPC6-CoA + Acetyl-CoA <=> CoA + 3-Oxo-OPC8-CoA (R07891, EC 2.3.1.16). Catalysed by acetyl-CoA acyltransferase: EP837_00315, EP837_03373, EP837_03382.
* 3-Oxo-OPC6-CoA <=> OPC4-CoA. OPC4-CoA + Acetyl-CoA <=> CoA + 3-Oxo-OPC6-CoA (R07895, EC 2.3.1.16). Catalysed by acetyl-CoA acyltransferase: EP837_00315, EP837_03373, EP837_03382.
* 3-Oxo-OPC4-CoA <=> (+)-7-Isojasmonic acid CoA. (+)-7-Isojasmonic acid CoA + Acetyl-CoA <=> CoA + 3-Oxo-OPC4-CoA (R07899, EC 2.3.1.16). Catalysed by acetyl-CoA acyltransferase: EP837_00315, EP837_03373, EP837_03382.
* Acetyl-CoA <=> Acetoacetyl-CoA. 2 Acetyl-CoA <=> CoA + Acetoacetyl-CoA (R00238, EC 2.3.1.16, 2.3.1.9). Catalysed by acetyl-CoA C-acetyltransferase: atoB (EP837_00041), EP837_00175, EP837_02561, EP837_02851, EP837_03091, EP837_03314; acetyl-CoA acyltransferase: EP837_00315, EP837_03373, EP837_03382.
* 2-Phosphoglycolate <=> Glycolate. 2-Phosphoglycolate + H2O <=> Glycolate + Orthophosphate (R01334, EC 3.1.3.18). Catalysed by phosphoglycolate phosphatase: EP837_00676, EP837_02507.
* Hydrogen peroxide <=> Oxygen. 2 Hydrogen peroxide <=> Oxygen + 2 H2O (R00009, EC 1.11.1.6). Catalysed by catalase: katE (EP837_03164).
* Glycine <=> L-Serine. 5,10-Methylenetetrahydrofolate + Glycine + H2O <=> Tetrahydrofolate + L-Serine (R00945, EC 2.1.2.1). Catalysed by glycine hydroxymethyltransferase: glyA (EP837_00302).
* Hydroxypyruvate <=> D-Glycerate. D-Glycerate + NAD+ <=> Hydroxypyruvate + NADH + H+ (R01388, EC 1.1.1.26, 1.1.1.81). Catalysed by glyoxylate reductase: gyaR (EP837_00582); glyoxylate/hydroxypyruvate reductase: ghrA (EP837_00557).
* Hydroxypyruvate <=> D-Glycerate. D-Glycerate + NADP+ <=> Hydroxypyruvate + NADPH + H+ (R01392, EC 1.1.1.79, 1.1.1.81). Catalysed by glyoxylate/hydroxypyruvate reductase: ghrA.
* D-Glycerate <=> 3-Phospho-D-glycerate. ATP + D-Glycerate <=> ADP + 3-Phospho-D-glycerate (R01514, EC 2.7.1.31). Catalysed by D-glycerate 3-kinase: glyK (EP837_01005).
* Glycine <=> Ammonia. Glycine + Tetrahydrofolate + NAD+ <=> 5,10-Methylenetetrahydrofolate + Ammonia + CO2 + NADH + H+ (R01221, EC 1.4.1.27). Catalysed by glycine cleavage system P protein (glycine dehydrogenase) subunit 1: EP837_02192; glycine cleavage system P protein (glycine dehydrogenase) subunit 2: EP837_02193; dihydrolipoyl dehydrogenase: sthA (EP837_00678), pdhD (EP837_02578); glycine cleavage system T protein (aminomethyltransferase): gcvT (EP837_02190); glycine cleavage system H protein: EP837_02191.
* Demethylmenaquinol <=> Menaquinol. Demethylmenaquinol + S-Adenosyl-L-methionine <=> Menaquinol + S-Adenosyl-L-homocysteine (R09736, EC 2.1.1.163). Catalysed by demethylmenaquinone methyltransferase / 2-methoxy-6-polyprenyl-1,4-benzoquinol methylase: ubiE.
* D-Fructose 6-phosphate <=> D-Mannose 6-phosphate. D-Mannose 6-phosphate <=> D-Fructose 6-phosphate (R00772, EC 5.3.1.8). Catalysed by mannose-1-phosphate guanylyltransferase / mannose-6-phosphate isomerase: algA (EP837_00906).
* D-Mannose 6-phosphate <=> D-Mannose 1-phosphate (R01818, EC 5.4.2.8). Catalysed by phosphomannomutase: manB (EP837_01474).
* D-Mannose 1-phosphate <=> GDP-mannose. GTP + D-Mannose 1-phosphate <=> Diphosphate + GDP-mannose (R00885, EC 2.7.7.13). Catalysed by mannose-1-phosphate guanylyltransferase / mannose-6-phosphate isomerase: algA.
* Glycine <=> 5-Aminolevulinate. Succinyl-CoA + Glycine <=> 5-Aminolevulinate + CoA + CO2 (R00830, EC 2.3.1.37). Catalysed by 5-aminolevulinate synthase: alaS (EP837_00155).
* Anthraniloyl-CoA <=> 2-Methylquinolin-4-ol. Anthraniloyl-CoA + 2 Malonyl-CoA <=> 2-Methylquinolin-4-ol + 3 CO2 + 3 CoA (R12049, EC 2.3.1.-). Catalysed by acyl carrier protein: EP837_02198, EP837_02540.
* Indoleglycerol phosphate <=> Indole. Indoleglycerol phosphate <=> Indole + D-Glyceraldehyde 3-phosphate (R02340, EC 4.2.1.20). Catalysed by tryptophan synthase alpha chain: trpA; tryptophan synthase beta chain: trpB.
* L-Methionine <=> S-Adenosyl-L-methionine. Orthophosphate + Diphosphate + S-Adenosyl-L-methionine <=> ATP + L-Methionine + H2O (R00177, EC 2.5.1.6). Catalysed by S-adenosylmethionine synthetase: metK (EP837_02263).
* Canthaxanthin <=> Phoenicoxanthin. Canthaxanthin + 2 Reduced ferredoxin + H+ + Oxygen <=> Phoenicoxanthin + 2 Oxidized ferredoxin + H2O (R07568, EC 1.14.15.24). Catalysed by beta-carotene 3-hydroxylase: crtZ.
* Phoenicoxanthin <=> Astaxanthin. Phoenicoxanthin + 2 Reduced ferredoxin + H+ + Oxygen <=> Astaxanthin + 2 Oxidized ferredoxin + H2O (R07572, EC 1.14.15.24). Catalysed by beta-carotene 3-hydroxylase: crtZ.
* L-Arogenate <=> L-Tyrosine. L-Arogenate + NAD+ <=> L-Tyrosine + CO2 + NADH + H+ (R00732, EC 1.3.1.43). Catalysed by cyclohexadieny/prephenate dehydrogenase: tyrC (EP837_01366).
* L-Arogenate <=> L-Phenylalanine. L-Arogenate <=> L-Phenylalanine + H2O + CO2 (R00691, EC 4.2.1.51). Catalysed by prephenate dehydratase: EP837_01003.
* L-Glutamate + L-Cysteine => gamma-L-Glutamyl-L-cysteine. ATP + L-Glutamate + L-Cysteine <=> ADP + Orthophosphate + gamma-L-Glutamyl-L-cysteine (R00894, EC 6.3.2.2). Catalysed by glutamate---cysteine ligase: gshA (EP837_01532).
* L-Histidine => Hercynine. L-Histidine + 3 S-Adenosyl-L-methionine + H+ <=> Hercynine + 3 S-Adenosyl-L-homocysteine (R01169, EC 2.1.1.44). Catalysed by L-histidine Nalpha-methyltransferase: egtD (EP837_01893).
* trans,trans-Farnesyl diphosphate <=> di-trans,poly-cis-Undecaprenyl diphosphate. trans,trans-Farnesyl diphosphate + 8 Isopentenyl diphosphate <=> di-trans,poly-cis-Undecaprenyl diphosphate + 8 Diphosphate (R06447, EC 2.5.1.31). Catalysed by undecaprenyl diphosphate synthase: uppS (EP837_00661).
* trans,trans-Farnesyl diphosphate <=> all-trans-Octaprenyl diphosphate. trans,trans-Farnesyl diphosphate + 5 Isopentenyl diphosphate <=> all-trans-Octaprenyl diphosphate + 5 Diphosphate (R09248, EC 2.5.1.90). Catalysed by octaprenyl-diphosphate synthase: ispB (EP837_02202).
* Acyl-carrier protein + Malonyl-CoA <=> Malonyl-[acyl-carrier protein]. Malonyl-CoA + Acyl-carrier protein <=> CoA + Malonyl-[acyl-carrier protein] (R01626, EC 2.3.1.39). Catalysed by [acyl-carrier-protein] S-malonyltransferase: fabD (EP837_02538), EP837_02971.
* Acetyl-CoA <=> Malonyl-CoA. ATP + Acetyl-CoA + HCO3- <=> ADP + Orthophosphate + Malonyl-CoA (R00742, EC 6.4.1.2). Catalysed by acetyl-CoA carboxylase, biotin carboxylase subunit: EP837_00901; acetyl-CoA carboxylase carboxyl transferase subunit alpha: accA (EP837_00648); acetyl-CoA carboxylase carboxyl transferase subunit beta: accD (EP837_00261); acetyl-CoA carboxylase biotin carboxyl carrier protein: EP837_00900.
* Acetaldehyde <=> Acetate. Acetaldehyde + NAD+ + H2O <=> Acetate + NADH + H+ (R00710, EC 1.2.1.3). Catalysed by aldehyde dehydrogenase (NAD+): EP837_00049, gabD (EP837_00236), betB (EP837_00567), EP837_03741.
* Acetate <=> Acetyl-CoA. ATP + Acetate + CoA <=> AMP + Diphosphate + Acetyl-CoA (R00235, EC 6.2.1.1). Catalysed by acetyl-CoA synthetase: acsS (EP837_01587).
* Propanoyl-CoA + Acetyl-CoA <=> 2-Methylacetoacetyl-CoA. Propanoyl-CoA + Acetyl-CoA <=> CoA + 2-Methylacetoacetyl-CoA (R00927, EC 2.3.1.16). Catalysed by acetyl-CoA acyltransferase: EP837_00315, EP837_03373, EP837_03382.
* cis-beta-D-Glucosyl-2-hydroxycinnamate <=> cis-2-Hydroxycinnamate. cis-beta-D-Glucosyl-2-hydroxycinnamate + H2O <=> cis-2-Hydroxycinnamate + D-Glucose (R04998, EC 3.2.1.21). Catalysed by beta-glucosidase: EP837_01910, EP837_02736, EP837_02741, EP837_03664; beta-glucosidase: bglB (EP837_03060).
* Acetaldehyde <=> Acetate. Acetaldehyde + NADP+ + H2O <=> Acetate + NADPH + H+ (R00711, EC 1.2.1.-). Catalysed by aldehyde dehydrogenase: aldB (EP837_03955).
* Malonyl-CoA <=> Dodecanoyl-[acyl-carrier protein]. Malonyl-CoA + Acetyl-CoA <=> Dodecanoyl-[acyl-carrier protein] (R11671). Catalysed by 3-oxoacyl-[acyl-carrier protein] reductase: EP837_00319, EP837_02539, EP837_03412, EP837_03753, EP837_03791; enoyl-[acyl-carrier protein] reductase I: fabI (EP837_01629); [acyl-carrier-protein] S-malonyltransferase: fabD, EP837_02971.
* L-Aspartate <=> Oxaloacetate. L-Aspartate + 2-Oxoglutarate <=> Oxaloacetate + L-Glutamate (R00355, EC 2.6.1.1). Catalysed by aspartate aminotransferase: aspB.
* Oxaloacetate <=> Phosphoenolpyruvate. ATP + Oxaloacetate <=> ADP + Phosphoenolpyruvate + CO2 (R00341, EC 4.1.1.49). Catalysed by phosphoenolpyruvate carboxykinase (ATP): pckA (EP837_00850).
* Pyruvate <=> Phosphoenolpyruvate. ATP + Pyruvate <=> ADP + Phosphoenolpyruvate (R00200, EC 2.7.1.40). Catalysed by pyruvate kinase: EP837_00933.
* Pyruvate <=> Acetyl-CoA. Pyruvate + CoA + NAD+ <=> Acetyl-CoA + CO2 + NADH + H+ (R00209, EC 1.2.1.104). Catalysed by pyruvate dehydrogenase E1 component subunit alpha: pdhA (EP837_00373); pyruvate dehydrogenase E1 component subunit beta: dlsT (EP837_00372); dihydrolipoyl dehydrogenase: sthA, pdhD; pyruvate dehydrogenase E2 component (dihydrolipoyllysine-residue acetyltransferase): dlaT (EP837_02576).
* Sinapyl alcohol <=> Syringyl lignin (R03919, EC 1.11.1.21). Catalysed by catalase-peroxidase: katG (EP837_01133).
* Dopamine <=> 3,4-Dihydroxyphenylacetaldehyde. Dopamine + H2O + Oxygen <=> 3,4-Dihydroxyphenylacetaldehyde + Ammonia + Hydrogen peroxide (R04300, EC 1.4.3.4). Catalysed by monoamine oxidase: aofH (EP837_02856).
* L-Tyrosine <=> 3-(4-Hydroxyphenyl)pyruvate. L-Tyrosine + 2-Oxoglutarate <=> 3-(4-Hydroxyphenyl)pyruvate + L-Glutamate (R00734, EC 2.6.1.1, 2.6.1.9). Catalysed by aspartate aminotransferase: aspB; histidinol-phosphate aminotransferase: hisC, EP837_01365.
* Coniferyl alcohol <=> Guaiacyl lignin (R02596, EC 1.11.1.21). Catalysed by catalase-peroxidase: katG.
* 4-Coumaryl alcohol <=> p-Hydroxyphenyl lignin (R04007, EC 1.11.1.21). Catalysed by catalase-peroxidase: katG.
* all-trans-Neurosporene <=> beta-Zeacarotene (R04801, EC 5.5.1.19). Catalysed by lycopene beta-cyclase: lcyB.
* Dimethylallyl diphosphate <=> tRNA containing 6-isopentenyladenosine. Dimethylallyl diphosphate + tRNA adenine <=> Diphosphate + tRNA containing 6-isopentenyladenosine (R01122, EC 2.5.1.75). Catalysed by tRNA dimethylallyltransferase: miaA (EP837_00358).
* Dimethylallyl diphosphate <=> 1-Hydroxy-2-methyl-2-butenyl 4-diphosphate. Dimethylallyl diphosphate + 2 Oxidized ferredoxin + H2O <=> 1-Hydroxy-2-methyl-2-butenyl 4-diphosphate + 2 Reduced ferredoxin + 2 H+ (R08210, EC 1.17.7.4). Catalysed by 4-hydroxy-3-methylbut-2-en-1-yl diphosphate reductase: ispH.
* Menaquinone <=> Menaquinol. Menaquinone + H+ + NADH <=> Menaquinol + NAD+ (R02964, EC 1.6.5.2). Catalysed by NAD(P)H dehydrogenase (quinone): wrbA (EP837_00446).
* Isochorismate <=> Salicylate. Isochorismate <=> Salicylate + Pyruvate (R06602, EC 4.2.99.21). Catalysed by isochorismate pyruvate lyase: pchB (EP837_00305).
* Phylloquinol <=> Phylloquinone. Phylloquinone + NADH + H+ <=> Phylloquinol + NAD+ (R03816, EC 1.6.5.2). Catalysed by NAD(P)H dehydrogenase (quinone): wrbA.
* Diacetyl <=> (S)-Acetoin. Diacetyl + NADH + H+ <=> (S)-Acetoin + NAD+ (R09078, EC 1.1.1.304). Catalysed by meso-butanediol dehydrogenase / (S,S)-butanediol dehydrogenase / diacetyl reductase: EP837_03839.
* 2-Oxoglutarate <=> Succinyl-CoA. 2-Oxoglutarate + CoA + NAD+ <=> Succinyl-CoA + CO2 + NADH + H+ (R08549, EC 1.2.1.105). Catalysed by 2-oxoglutarate dehydrogenase E1 component: ogdH (EP837_00680); dihydrolipoyl dehydrogenase: sthA, pdhD; 2-oxoglutarate dehydrogenase E2 component (dihydrolipoamide succinyltransferase): EP837_00679.
* L-Glutamate <=> 2-Oxoglutarate. 2 L-Glutamate + NADP+ <=> L-Glutamine + 2-Oxoglutarate + NADPH + H+ (R00114, EC 1.4.1.13). Catalysed by glutamate synthase (NADPH) large chain: gltB (EP837_01261), EP837_02843; glutamate synthase (NADPH) small chain: gltD (EP837_01260), EP837_02844.
* L-Glutamate <=> L-Glutamyl 5-phosphate. ATP + L-Glutamate <=> ADP + L-Glutamyl 5-phosphate (R00239, EC 2.7.2.11). Catalysed by glutamate 5-kinase: proB (EP837_02216).
* L-Glutamate <=> N-Acetyl-L-glutamate. Acetyl-CoA + L-Glutamate <=> CoA + N-Acetyl-L-glutamate (R00259, EC 2.3.1.1). Catalysed by glutamate N-acetyltransferase / amino-acid N-acetyltransferase: argJ (EP837_00201).
* N-Acetyl-L-glutamate <=> N-Acetyl-L-glutamate 5-phosphate. ATP + N-Acetyl-L-glutamate <=> ADP + N-Acetyl-L-glutamate 5-phosphate (R02649, EC 2.7.2.8). Catalysed by acetylglutamate kinase: argB (EP837_01013).
* Uroporphyrinogen I <=> Coproporphyrinogen I. Uroporphyrinogen I <=> Coproporphyrinogen I + 4 CO2 (R04972, EC 4.1.1.37). Catalysed by uroporphyrinogen decarboxylase: hemE.
* Heme <=> Heme O. Heme + H2O + trans,trans-Farnesyl diphosphate <=> Heme O + Diphosphate (R07411, EC 2.5.1.141). Catalysed by heme o synthase: cyoE (EP837_01671).
* Heme O <=> Heme A. Heme O + H2O + 2 Acceptor <=> Heme A + 2 Reduced acceptor (R07412, EC 1.17.99.9). Catalysed by heme a synthase: EP837_02120.
* 3-Phospho-D-glycerate <=> 3-Phospho-D-glyceroyl phosphate. ATP + 3-Phospho-D-glycerate <=> ADP + 3-Phospho-D-glyceroyl phosphate (R01512, EC 2.7.2.3). Catalysed by phosphoglycerate kinase: EP837_02351.
* 3-Phospho-D-glycerate <=> 3-Phosphonooxypyruvate. 3-Phospho-D-glycerate + NAD+ <=> 3-Phosphonooxypyruvate + NADH + H+ (R01513, EC 1.1.1.95). Catalysed by D-3-phosphoglycerate dehydrogenase / 2-oxoglutarate reductase: slcC (EP837_01619).
* L-Serine <=> Pyruvate. L-Serine <=> Pyruvate + Ammonia (R00220, EC 4.3.1.19). Catalysed by threonine dehydratase: ilvA (EP837_00454).
* L-Serine <=> O-Phospho-L-serine. O-Phospho-L-serine + H2O <=> L-Serine + Orthophosphate (R00582, EC 3.1.3.3). Catalysed by phosphoserine phosphatase: serB (EP837_00357).
* O-Phospho-L-serine <=> 3-Phosphonooxypyruvate. O-Phospho-L-serine + 2-Oxoglutarate <=> 3-Phosphonooxypyruvate + L-Glutamate (R04173, EC 2.6.1.52). Catalysed by phosphoserine aminotransferase: serC (EP837_01618).
* L-Cystathionine <=> L-Homocysteine. L-Cystathionine + H2O <=> L-Homocysteine + Ammonia + Pyruvate (R01286, EC 4.4.1.13). Catalysed by cysteine-S-conjugate beta-lyase: metC (EP837_01684).
* L-Homocysteine <=> L-Methionine. 5-Methyltetrahydrofolate + L-Homocysteine <=> Tetrahydrofolate + L-Methionine (R00946, EC 2.1.1.13). Catalysed by 5-methyltetrahydrofolate--homocysteine methyltransferase: metH (EP837_01024), EP837_01025.
* 2-(2'-Methylthio)ethylmalic acid <=> 3-(2'-Methylthio)ethylmalic acid (R08620, EC 4.2.1.170). Catalysed by 3-isopropylmalate/(R)-2-methylmalate dehydratase large subunit: leuC.
* 2-Oxo-5-methylthiopentanoic acid <=> Homomethionine. 2-Oxo-5-methylthiopentanoic acid + L-Amino acid <=> Homomethionine + 2-Oxo acid (R08622, EC 2.6.1.-). Catalysed by branched-chain amino acid aminotransferase: ilvE.
* D-Glycerate <=> 2-Phospho-D-glycerate. D-Glycerate + ATP <=> 2-Phospho-D-glycerate + ADP (R08572, EC 2.7.1.165). Catalysed by glycerate 2-kinase: ttuD (EP837_02746), EP837_02758.
* 2-Phospho-D-glycerate <=> Phosphoenolpyruvate. 2-Phospho-D-glycerate <=> Phosphoenolpyruvate + H2O (R00658, EC 4.2.1.11). Catalysed by enolase 1/2/3: EP837_00375.
* 2-Phospho-D-glycerate <=> 3-Phospho-D-glycerate (R01518, EC 5.4.2.11). Catalysed by 2,3-bisphosphoglycerate-dependent phosphoglycerate mutase: pgaM (EP837_00529); 2,3-bisphosphoglycerate-dependent phosphoglycerate mutase: gpmB (EP837_01937).
* Ammonia <=> L-Glutamine. L-Glutamine + H2O <=> L-Glutamate + Ammonia (R00256, EC 3.5.1.2, 6.3.5.5). Catalysed by carbamoyl-phosphate synthase large subunit: carB, EP837_01110; carbamoyl-phosphate synthase small subunit: carA; phosphoribosylformylglycinamidine synthase subunit PurQ / glutaminase: EP837_02469.
* L-Proline <=> (S)-1-Pyrroline-5-carboxylate. L-Proline + NAD+ <=> (S)-1-Pyrroline-5-carboxylate + NADH + H+ (R01248, EC 1.5.1.2). Catalysed by pyrroline-5-carboxylate reductase: proC (EP837_00705).
* L-Proline <=> (S)-1-Pyrroline-5-carboxylate. L-Proline + NADP+ <=> (S)-1-Pyrroline-5-carboxylate + NADPH + H+ (R01251, EC 1.5.1.2). Catalysed by pyrroline-5-carboxylate reductase: proC.
* L-Proline <=> (S)-1-Pyrroline-5-carboxylate. L-Proline + Quinone <=> (S)-1-Pyrroline-5-carboxylate + Hydroquinone (R01253, EC 1.5.5.2). Catalysed by RHH-type transcriptional regulator, proline utilization regulon repressor / proline dehydrogenase / delta 1-pyrroline-5-carboxylate dehydrogenase: putA (EP837_02258).
* ATP + Glycerol <=> ADP + sn-Glycerol 3-phosphate (R00847, EC 2.7.1.30). Catalysed by glycerol kinase: glpK (EP837_03126).
* Links D-Glyceraldehyde and D-Glycerate. D-Glyceraldehyde + NAD+ + H2O <=> D-Glycerate + NADH + H+ (R01752, EC 1.2.1.3). Catalysed by aldehyde dehydrogenase (NAD+): EP837_00049, gabD, betB, EP837_03741.
* CDP-diacylglycerol <=> Phosphatidylserine. CDP-diacylglycerol + L-Serine <=> CMP + Phosphatidylserine (R01800, EC 2.7.8.8). Catalysed by CDP-diacylglycerol---serine O-phosphatidyltransferase: cho1 (EP837_00667).
* Phosphatidylserine <=> Phosphatidylethanolamine. Phosphatidylserine <=> Phosphatidylethanolamine + CO2 (R02055, EC 4.1.1.65). Catalysed by phosphatidylserine decarboxylase: pisD (EP837_00668).
* Phosphatidate <=> CDP-diacylglycerol. CTP + Phosphatidate <=> Diphosphate + CDP-diacylglycerol (R01799, EC 2.7.7.41). Catalysed by phosphatidate cytidylyltransferase: cds1 (EP837_00660).
* Phosphatidate <=> 1-Acyl-sn-glycerol 3-phosphate. Phosphatidate + CoA <=> 1-Acyl-sn-glycerol 3-phosphate + Acyl-CoA (R02241, EC 2.3.1.51). Catalysed by 1-acyl-sn-glycerol-3-phosphate acyltransferase: plsC (EP837_01367).
* Phosphatidylcholine <=> (9Z,12Z,15Z)-Octadecatrienoic acid. Phosphatidylcholine + H2O <=> 1-Acyl-sn-glycero-3-phosphocholine + (9Z,12Z,15Z)-Octadecatrienoic acid (R07859, EC 3.1.1.4). Catalysed by phospholipase A1/A2: pldA (EP837_03949), EP837_04098.
* Phosphatidylcholine <=> (9Z,12Z,15Z)-Octadecatrienoic acid. Phosphatidylcholine + H2O <=> 2-Acyl-sn-glycero-3-phosphocholine + (9Z,12Z,15Z)-Octadecatrienoic acid (R07860, EC 3.1.1.32). Catalysed by phospholipase A1/A2: pldA, EP837_04098.
* Phosphatidylethanolamine <=> Phosphatidyl-N-methylethanolamine. S-Adenosyl-L-methionine + Phosphatidylethanolamine <=> S-Adenosyl-L-homocysteine + Phosphatidyl-N-methylethanolamine (R02056, EC 2.1.1.17). Catalysed by phosphatidylethanolamine/phosphatidyl-N-methylethanolamine N-methyltransferase: EP837_02490.
* Phosphatidyl-N-methylethanolamine <=> Phosphatidyl-N-dimethylethanolamine. S-Adenosyl-L-methionine + Phosphatidyl-N-methylethanolamine <=> S-Adenosyl-L-homocysteine + Phosphatidyl-N-dimethylethanolamine (R03424, EC 2.1.1.71). Catalysed by phosphatidylethanolamine/phosphatidyl-N-methylethanolamine N-methyltransferase: EP837_02490.
* Phosphatidyl-N-dimethylethanolamine <=> Phosphatidylcholine. S-Adenosyl-L-methionine + Phosphatidyl-N-dimethylethanolamine <=> S-Adenosyl-L-homocysteine + Phosphatidylcholine (R01320, EC 2.1.1.71). Catalysed by phosphatidylethanolamine/phosphatidyl-N-methylethanolamine N-methyltransferase: EP837_02490.
* ADP <=> ATP. ATP + NDP <=> ADP + Nucleoside triphosphate (R00331, EC 2.7.4.6). Catalysed by nucleoside-diphosphate kinase: EP837_00815.
* L-Glutamate 5-semialdehyde <=> L-Glutamyl 5-phosphate. L-Glutamate 5-semialdehyde + Orthophosphate + NADP+ <=> L-Glutamyl 5-phosphate + NADPH + H+ (R03313, EC 1.2.1.41). Catalysed by glutamate-5-semialdehyde dehydrogenase: proA (EP837_01593).
